One subsystem of AGORA2 Campylobacter jejuni subsp jejuni LMG 23264, a genome-scale metabolic model of Campylobacter jejuni subsp jejuni LMG 23264, version 2.01: 19 reactions and 8 genes.

1. S-adenosylmethione:2-demthylmenaquinone methyltransferase (menaquinone 8)
   2-Demethylmenaquinone 8 + S-Adenosyl-L-methionine <-> S-Adenosyl-L-homocysteine + H+ + Menaquinone 8  (cytosol)
   Genes: 889243.3.1126.peg
   MetaNetX MNXR68360

2. Chorismate dehydratase
   chorismate -> 3-[(1-Carboxyvinyl)oxy]benzoate + H2O  (cytosol)
   Genes: 889243.3.1239.peg

3. Aminodeoxyfutalosine synthase
   3-[(1-Carboxyvinyl)oxy]benzoate + S-Adenosyl-L-methionine + H2O -> 6-Amino-6-deoxyfutalosine + Bicarbonate + L-methionine  (cytosol)
   Genes: 889243.3.1089.peg

4. Aminodeoxyfutalosine deaminase
   6-Amino-6-deoxyfutalosine + H2O -> Futalosinate + Ammonium  (cytosol)
   Genes: 889243.3.837.peg

5. Futalosine hydrolase
   Futalosinate + H2O -> Dehypoxanthine futalosinate + Hypoxanthine  (cytosol)
   Genes: 889243.3.837.peg

6. Dehypoxanthine futalosine:S-adenosyl-L-methionine oxidoreductase (cyclizing)
   S-Adenosyl-L-methionine + Dehypoxanthine futalosinate -> Cyclic dehypoxanthine futalosine + 5-Deoxyadenosine + H+ + L-methionine  (cytosol)
   Genes: 889243.3.543.peg

7. 1,4-dihydroxy-6-naphthoate synthase (predicted reaction)
   Cyclic dehypoxanthine futalosine -> 1,4-dihydroxy-6-naphthoate + D-Glyceraldehyde  (cytosol)
   Genes: 889243.3.221.peg

8. 1,4-dihydroxy-6-naphthoate octaprenyltransferase (predicted reaction)
   1,4-dihydroxy-6-naphthoate + H+ + all-trans-Octaprenyl diphosphate -> 2-Demethylmenaquinol 8 + CO2 + Diphosphate  (cytosol)
   Genes: 889243.3.36.peg or 889243.3.447.peg

9. S-adenosylmethione:2-demthylmenaquinole methyltransferase (menaquinone 8), EC 2.1.1.163
   2-Demethylmenaquinol 8 + S-Adenosyl-L-methionine -> S-Adenosyl-L-homocysteine + H+ + Menaquinol 8  (cytosol)
   MetaNetX MNXR710

10. Aminodeoxyfutalosine nucleosidase
   6-Amino-6-deoxyfutalosine + H2O -> Adenine + Dehypoxanthine futalosinate + H+  (cytosol)
   Genes: 889243.3.837.peg

11. Chorismate pyruvate lyase, EC 4.1.3.40
   chorismate -> 4-hydroxybenzoate + Pyruvate  (cytosol)
   MetaNetX MNXR1161

12. Hydroxybenzoate octaprenyltransferase, EC 2.5.1.39
   4-hydroxybenzoate + all-trans-Octaprenyl diphosphate -> 3-Octaprenyl-4-hydroxybenzoate + Diphosphate  (cytosol)
   MetaNetX MNXR55621

13. Octaprenyl-hydroxybenzoate decarboxylase, EC 4.1.1.-
   3-Octaprenyl-4-hydroxybenzoate + H+ -> 2-Octaprenylphenol + CO2  (cytosol)
   MetaNetX MNXR3978

14. 2-Octaprenylphenol hydroxylase (anaerobic)
   2-Octaprenylphenol + 2 ATP + 3 H2O + NAD+ -> 2-Octaprenyl-6-hydroxyphenol + 2 ADP + 3 H+ + NADH + 2 phosphate  (cytosol)
   MetaNetX MNXR3981

15. 2-octaprenyl-6-hydroxyphenol methylase, EC 2.1.1.222, 2.1.1.64
   2-Octaprenyl-6-hydroxyphenol + S-Adenosyl-L-methionine -> 2-Octaprenyl-6-methoxyphenol + S-Adenosyl-L-homocysteine + H+  (cytosol)
   MetaNetX MNXR3953

16. 2-octaprenyl-6-methoxyphenol hydroxylase (anaerobic), EC 1.14.13.-
   2-Octaprenyl-6-methoxyphenol + 2 ATP + 3 H2O + NAD+ -> 2-Octaprenyl-6-methoxy-1,4-benzoquinol + 2 ADP + 3 H+ + NADH + 2 phosphate  (cytosol)

17. 2-Octaprenyl-6-methoxy-benzoquinol methylase, EC 2.1.1.201
   2-Octaprenyl-6-methoxy-1,4-benzoquinol + S-Adenosyl-L-methionine -> 2-Octaprenyl-3-methyl-6-methoxy- 1,4-benzoquinol + S-Adenosyl-L-homocysteine + H+  (cytosol)
   MetaNetX MNXR69584

18. 2-Octaprenyl-3-methyl-6-methoxy-1,4-benzoquinol hydroxylase (anaerobic), EC 1.14.13.-
   2-Octaprenyl-3-methyl-6-methoxy- 1,4-benzoquinol + 2 ATP + 3 H2O + NAD+ -> 2-Octaprenyl-3-methyl-5-hydroxy-6-methoxy-1,4-benzoquinol + 2 ADP + 3 H+ + NADH + 2 phosphate  (cytosol)
   MetaNetX MNXR69587

19. 3-Dimethylubiquinonol 3-methyltransferase, EC 2.1.1.64
   2-Octaprenyl-3-methyl-5-hydroxy-6-methoxy-1,4-benzoquinol + S-Adenosyl-L-methionine -> S-Adenosyl-L-homocysteine + H+ + Ubiquinol-8  (cytosol)
   MetaNetX MNXR1632

Genes: 889243.3.837.peg, 889243.3.1089.peg, 889243.3.1126.peg, 889243.3.1239.peg, 889243.3.36.peg, 889243.3.447.peg, 889243.3.221.peg, 889243.3.543.peg

Subsystem: Ubiquinone and other terpenoid-quinone biosynthesis